A KEGG organism pathway
Organism: Flavobacterium album (Prokaryotes > Bacteria > Bacteroidota > Flavobacterium) (part 2 of 5)
Derived from the reference map by orthology, which does not show that the pathway is active here.

## Reaction sequence 15
4. From the substrate of step 2: Glycine + Tetrahydrofolate <=> Ammonia + 5,10-Methylenetetrahydrofolate. Glycine + Tetrahydrofolate + NAD+ <=> 5,10-Methylenetetrahydrofolate + Ammonia + CO2 + NADH + H+ (R01221, EC 1.4.1.27). Catalysed by glycine cleavage system P protein (glycine dehydrogenase): gcvP; dihydrolipoyl dehydrogenase: lpdA; glycine cleavage system T protein (aminomethyltransferase): gcvT; glycine cleavage system H protein: gcvH (HYN59_02070).

## Reaction sequence 16 (genes listed for only part of it)
1. Acetyl-CoA <=> Malonyl-CoA. ATP + Acetyl-CoA + HCO3- <=> ADP + Orthophosphate + Malonyl-CoA (R00742, EC 6.4.1.2). Catalysed by acetyl-CoA carboxylase, biotin carboxylase subunit: accC (HYN59_03385); acetyl-CoA carboxylase carboxyl transferase subunit alpha: HYN59_09870; acetyl-CoA carboxylase carboxyl transferase subunit beta: accD (HYN59_07455); acetyl-CoA carboxylase biotin carboxyl carrier protein: accB (HYN59_03390).
2. Malonyl-CoA <=> Malonyl-[acyl-carrier protein]. Malonyl-CoA + Acyl-carrier protein <=> CoA + Malonyl-[acyl-carrier protein] (R01626, EC 2.3.1.39). Catalysed by [acyl-carrier-protein] S-malonyltransferase: fabD (HYN59_06870).
3. From the substrate of step 1: Acetyl-CoA <=> Acetyl-[acyl-carrier protein]. Reaction R01624. No gene is listed for this step.
4. Acetyl-[acyl-carrier protein] + Malonyl-[acyl-carrier protein] <=> Acetoacetyl-[acp]. Reaction R04355 (HYN59_13315, fabF), as in step 1 of reaction sequence 1.
- Alternative to steps 3-4: Acetyl-CoA + Malonyl-[acyl-carrier protein] <=> Acetoacetyl-[acp]. Acetyl-CoA + Malonyl-[acyl-carrier protein] <=> Acetoacetyl-[acp] + CoA + CO2 (R10707, EC 2.3.1.180). Catalysed by 3-oxoacyl-[acyl-carrier-protein] synthase III: HYN59_00685, HYN59_01515, HYN59_03395, HYN59_08375.

## Reaction sequence 17
1. D-Glucose 1-phosphate <=> dTDP-glucose. dTTP + D-Glucose 1-phosphate <=> Diphosphate + dTDP-glucose (R02328, EC 2.7.7.24). Catalysed by glucose-1-phosphate thymidylyltransferase: rfbA (HYN59_04610), HYN59_04820.
2. dTDP-glucose <=> dTDP-4-oxo-6-deoxy-D-glucose. dTDP-glucose <=> dTDP-4-oxo-6-deoxy-D-glucose + H2O (R06513, EC 4.2.1.46). Catalysed by dTDP-glucose 4,6-dehydratase: rfbB (HYN59_04605), HYN59_04680.
3. dTDP-4-oxo-6-deoxy-D-glucose <=> dTDP-4-dehydro-beta-L-rhamnose (R06514, EC 5.1.3.13). Catalysed by dTDP-4-dehydrorhamnose 3,5-epimerase: rfbC (HYN59_04615).
4. dTDP-4-dehydro-beta-L-rhamnose <=> dTDP-L-rhamnose. dTDP-L-rhamnose + NADP+ <=> dTDP-4-dehydro-beta-L-rhamnose + NADPH + H+ (R02777, EC 1.1.1.133). Catalysed by dTDP-4-dehydrorhamnose reductase: rfbD (HYN59_04620).

## Reaction sequence 18
1. Octanoyl-[acp] <=> [Lipoyl-carrier protein E2]-N6-octanoyl-L-lysine. Octanoyl-[acp] + Lipoyl-carrier protein E2 <=> [Lipoyl-carrier protein E2]-N6-octanoyl-L-lysine + Acyl-carrier protein (R12427, EC 2.3.1.181). Catalysed by lipoyl(octanoyl) transferase: HYN59_08670.
2. [Lipoyl-carrier protein E2]-N6-octanoyl-L-lysine <=> Enzyme N6-(dihydrolipoyl)lysine. [Lipoyl-carrier protein E2]-N6-octanoyl-L-lysine + [Fe-S] cluster scaffold protein carrying a [4Fe-4S]2+ cluster + 2 S-Adenosyl-L-methionine + 2 Reduced [2Fe-2S] ferredoxin + 8 H+ <=> Enzyme N6-(dihydrolipoyl)lysine + [Fe-S] cluster scaffold protein + 2 Hydrogen sulfide + 4 Fe2+ + 2 L-Methionine + 2 5'-Deoxyadenosine + 2 Oxidized [2Fe-2S] ferredoxin (R12423, EC 2.8.1.8). Catalysed by lipoyl synthase: lipA (HYN59_00255).
3. From the substrate of step 1: Octanoyl-[acp] <=> [Glycine cleavage system H]-N6-octanoyl-L-lysine. Octanoyl-[acp] + Glycine cleavage system H <=> [Glycine cleavage system H]-N6-octanoyl-L-lysine + Acyl-carrier protein (R12428, EC 2.3.1.181). Catalysed by lipoyl(octanoyl) transferase: HYN59_08670.
4. [Glycine cleavage system H]-N6-octanoyl-L-lysine <=> Dihydrolipoylprotein. [Glycine cleavage system H]-N6-octanoyl-L-lysine + [Fe-S] cluster scaffold protein carrying a [4Fe-4S]2+ cluster + 2 S-Adenosyl-L-methionine + 2 Reduced [2Fe-2S] ferredoxin + 8 H+ <=> Dihydrolipoylprotein + [Fe-S] cluster scaffold protein + 2 Hydrogen sulfide + 4 Fe2+ + 2 L-Methionine + 2 5'-Deoxyadenosine + 2 Oxidized [2Fe-2S] ferredoxin (R12424, EC 2.8.1.8). Catalysed by lipoyl synthase: lipA.

## Reaction sequence 19
1. UDP-N-acetyl-alpha-D-glucosamine <=> UDP-N-acetyl-2-amino-2-deoxy-D-glucuronate. UDP-N-acetyl-alpha-D-glucosamine + 2 NAD+ + H2O <=> UDP-N-acetyl-2-amino-2-deoxy-D-glucuronate + 2 NADH + 2 H+ (R00421, EC 1.1.1.136). Catalysed by UDP-N-acetyl-D-glucosamine/UDP-N-acetyl-D-galactosamine dehydrogenase: HYN59_08255.
2. UDP-N-acetyl-2-amino-2-deoxy-D-glucuronate <=> UDP-N-acetyl-D-galactosaminuronic acid (R08706, EC 5.1.3.45). Catalysed by UDP-N-acetylglucosamine/UDP-N-acetyl-alpha-D-glucosaminouronate 4-epimerase: HYN59_08250.
3. From the substrate of step 1: UDP-N-acetyl-alpha-D-glucosamine <=> UDP-N-acetyl-D-galactosamine (R00418, EC 5.1.3.7). Catalysed by UDP-N-acetylglucosamine/UDP-N-acetyl-alpha-D-glucosaminouronate 4-epimerase: HYN59_08250.
4. UDP-N-acetyl-D-galactosamine <=> UDP-N-acetyl-D-galactosaminuronic acid. UDP-N-acetyl-D-galactosamine + 2 NAD+ + H2O <=> UDP-N-acetyl-D-galactosaminuronic acid + 2 NADH + 2 H+ (R06894, EC 1.1.1.-). Catalysed by UDP-N-acetyl-D-glucosamine/UDP-N-acetyl-D-galactosamine dehydrogenase: HYN59_08255.

## Reaction sequence 20
1. Lycopene <=> gamma-Carotene (R05341, EC 5.5.1.19). Catalysed by lycopene beta-cyclase: HYN59_05160.
2. gamma-Carotene <=> beta-Carotene (R03824, EC 5.5.1.19). Catalysed by lycopene beta-cyclase: HYN59_05160.
3. beta-Carotene => beta-Cryptoxanthin. beta-Carotene + 2 Reduced ferredoxin + H+ + Oxygen <=> beta-Cryptoxanthin + 2 Oxidized ferredoxin + H2O (R07558, EC 1.14.15.24). Catalysed by beta-carotene 3-hydroxylase: HYN59_11330.
4. beta-Cryptoxanthin => Zeaxanthin. beta-Cryptoxanthin + 2 Reduced ferredoxin + H+ + Oxygen <=> Zeaxanthin + 2 Oxidized ferredoxin + H2O (R07559, EC 1.14.15.24). Catalysed by beta-carotene 3-hydroxylase: HYN59_11330.

## Reaction sequence 21
1. Dimethylallyl diphosphate + Isopentenyl diphosphate <=> Geranyl diphosphate. Dimethylallyl diphosphate + Isopentenyl diphosphate <=> Diphosphate + Geranyl diphosphate (R01658, EC 2.5.1.1). Catalysed by geranylgeranyl diphosphate synthase, type II: HYN59_02890.
2. Geranyl diphosphate + Isopentenyl diphosphate <=> trans,trans-Farnesyl diphosphate. Geranyl diphosphate + Isopentenyl diphosphate <=> Diphosphate + trans,trans-Farnesyl diphosphate (R02003, EC 2.5.1.10). Catalysed by geranylgeranyl diphosphate synthase, type II: HYN59_02890.
3. trans,trans-Farnesyl diphosphate + Isopentenyl diphosphate <=> Geranylgeranyl diphosphate. trans,trans-Farnesyl diphosphate + Isopentenyl diphosphate <=> Diphosphate + Geranylgeranyl diphosphate (R02061, EC 2.5.1.29). Catalysed by geranylgeranyl diphosphate synthase, type II: HYN59_02890.

## Reaction sequence 22
1. Phosphatidylethanolamine <=> Phosphatidyl-N-methylethanolamine. S-Adenosyl-L-methionine + Phosphatidylethanolamine <=> S-Adenosyl-L-homocysteine + Phosphatidyl-N-methylethanolamine (R02056, EC 2.1.1.17). Catalysed by phosphatidylethanolamine/phosphatidyl-N-methylethanolamine N-methyltransferase: HYN59_15565.
2. Phosphatidyl-N-methylethanolamine <=> Phosphatidyl-N-dimethylethanolamine. S-Adenosyl-L-methionine + Phosphatidyl-N-methylethanolamine <=> S-Adenosyl-L-homocysteine + Phosphatidyl-N-dimethylethanolamine (R03424, EC 2.1.1.71). Catalysed by phosphatidylethanolamine/phosphatidyl-N-methylethanolamine N-methyltransferase: HYN59_15565.
3. Phosphatidyl-N-dimethylethanolamine <=> Phosphatidylcholine. S-Adenosyl-L-methionine + Phosphatidyl-N-dimethylethanolamine <=> S-Adenosyl-L-homocysteine + Phosphatidylcholine (R01320, EC 2.1.1.71). Catalysed by phosphatidylethanolamine/phosphatidyl-N-methylethanolamine N-methyltransferase: HYN59_15565.

## Reaction sequence 23
1. Phosphatidate <=> CDP-diacylglycerol. CTP + Phosphatidate <=> Diphosphate + CDP-diacylglycerol (R01799, EC 2.7.7.41). Catalysed by phosphatidate cytidylyltransferase: HYN59_17005.
2. CDP-diacylglycerol <=> Phosphatidylserine. CDP-diacylglycerol + L-Serine <=> CMP + Phosphatidylserine (R01800, EC 2.7.8.8). Catalysed by CDP-diacylglycerol---serine O-phosphatidyltransferase: HYN59_08425.
3. Phosphatidylserine <=> Phosphatidylethanolamine. Phosphatidylserine <=> Phosphatidylethanolamine + CO2 (R02055, EC 4.1.1.65). Catalysed by phosphatidylserine decarboxylase: HYN59_17010.

## Reaction sequence 24 (genes listed for only part of it)
1. D-Glucose 1-phosphate <=> UDP-glucose. Reaction R00289. No gene is listed for this step.
2. UDP-glucose <=> Amylose. Reaction R00292. No gene is listed for this step.
3. From the substrate of step 1: D-Glucose 1-phosphate <=> ADP-glucose. ATP + D-Glucose 1-phosphate <=> Diphosphate + ADP-glucose (R00948, EC 2.7.7.27). Catalysed by glucose-1-phosphate adenylyltransferase: HYN59_02925.
4. ADP-glucose <=> Amylose. ADP-glucose + Amylose <=> ADP + Amylose (R02421, EC 2.4.1.21). Catalysed by starch synthase: HYN59_05560.
5. Amylose <=> Starch (R02110, EC 2.4.1.18). Catalysed by 1,4-alpha-glucan branching enzyme: HYN59_12210.

## Reaction sequence 25
1. D-Fructose 6-phosphate <=> D-Mannose 6-phosphate. D-Mannose 6-phosphate <=> D-Fructose 6-phosphate (R00772, EC 5.3.1.8). Catalysed by mannose-6-phosphate isomerase: HYN59_00830.
2. D-Mannose 6-phosphate <=> D-Mannose 1-phosphate (R01818, EC 5.4.2.8). Catalysed by phosphomannomutase: glmM (HYN59_14285).
3. D-Mannose 1-phosphate <=> GDP-mannose. GTP + D-Mannose 1-phosphate <=> Diphosphate + GDP-mannose (R00885, EC 2.7.7.13). Catalysed by mannose-1-phosphate guanylyltransferase: HYN59_01555.

## Reaction sequence 26
1. L-Serine <=> O-Acetyl-L-serine. L-Serine + Acetyl-CoA <=> O-Acetyl-L-serine + CoA (R00586, EC 2.3.1.30). Catalysed by serine O-acetyltransferase: HYN59_08310, HYN59_10015.
2. O-Acetyl-L-serine + Hydrogen sulfide <=> L-Cysteine. O-Acetyl-L-serine + Hydrogen sulfide <=> L-Cysteine + Acetate (R00897, EC 2.5.1.47). Catalysed by cysteine synthase: cysK (HYN59_10020).

## Reaction sequence 27
1. L-Serine + L-Homocysteine <=> L-Cystathionine. L-Serine + L-Homocysteine <=> L-Cystathionine + H2O (R01290, EC 4.2.1.22). Catalysed by cystathionine beta-synthase: HYN59_08710, HYN59_15730.
2. L-Cystathionine <=> L-Cysteine. L-Cystathionine + H2O <=> L-Cysteine + Ammonia + 2-Oxobutanoate (R01001, EC 4.4.1.1). Catalysed by cystathionine gamma-lyase: HYN59_05385; cystathionine gamma-lyase / homocysteine desulfhydrase: HYN59_11470.

## Reaction sequence 28
1. L-Proline <=> (S)-1-Pyrroline-5-carboxylate. L-Proline + Quinone <=> (S)-1-Pyrroline-5-carboxylate + Hydroquinone (R01253, EC 1.5.5.2). Catalysed by proline dehydrogenase: HYN59_13590.
2. (S)-1-Pyrroline-5-carboxylate <=> L-Glutamate 5-semialdehyde. L-Glutamate 5-semialdehyde <=> (S)-1-Pyrroline-5-carboxylate + H2O (R03314). Non-enzymatic.
3. L-Glutamate 5-semialdehyde <=> L-Glutamate. L-Glutamate 5-semialdehyde + NADP+ + H2O <=> L-Glutamate + NADPH + H+ (R13148, EC 1.2.1.88). Catalysed by 1-pyrroline-5-carboxylate dehydrogenase: pruA (HYN59_06950).

## Reaction sequence 29
1. UDP-glucose <=> UDP-glucuronate. UDP-glucose + H2O + 2 NAD+ <=> UDP-glucuronate + 2 NADH + 2 H+ (R00286, EC 1.1.1.22). Catalysed by UDPglucose 6-dehydrogenase: HYN59_08260.
2. UDP-glucuronate <=> UDP-D-galacturonate (R01385, EC 5.1.3.6). Catalysed by UDP-glucuronate 4-epimerase: HYN59_08270.

## Reaction sequence 30
1. UDP-glucose <=> UDP-alpha-D-galactose (R00291, EC 5.1.3.2). Catalysed by UDP-glucose 4-epimerase: galE (HYN59_06865).
2. UDP-alpha-D-galactose <=> UDP-alpha-D-galactofuranose (R00505, EC 5.4.99.9). Catalysed by UDP-galactopyranose mutase: glf (HYN59_16280), glf (HYN59_17520).

## Reaction sequence 31 (genes listed for only part of it)
1. Palmitoyl-CoA <=> trans-Hexadec-2-enoyl-CoA. Palmitoyl-CoA + FAD <=> trans-Hexadec-2-enoyl-CoA + FADH2 (R01279, EC 1.3.3.6). Catalysed by acyl-CoA oxidase: HYN59_13240.
2. trans-Hexadec-2-enoyl-CoA <=> (S)-3-Hydroxyhexadecanoyl-CoA. Reaction R04738. No gene is listed for this step.
3. (S)-3-Hydroxyhexadecanoyl-CoA <=> 3-Oxopalmitoyl-CoA. (S)-3-Hydroxyhexadecanoyl-CoA + NAD+ <=> 3-Oxopalmitoyl-CoA + NADH + H+ (R04737, EC 1.1.1.35). Catalysed by 3-hydroxyacyl-CoA dehydrogenase: HYN59_10680.
4. 3-Oxopalmitoyl-CoA <=> Tetradecanoyl-CoA + Acetyl-CoA. Tetradecanoyl-CoA + Acetyl-CoA <=> CoA + 3-Oxopalmitoyl-CoA (R03991, EC 2.3.1.16). Catalysed by acetyl-CoA acyltransferase: HYN59_10670.
5. Tetradecanoyl-CoA <=> trans-Tetradec-2-enoyl-CoA. Tetradecanoyl-CoA + FAD <=> trans-Tetradec-2-enoyl-CoA + FADH2 (R03990, EC 1.3.3.6). Catalysed by acyl-CoA oxidase: HYN59_13240.
6. trans-Tetradec-2-enoyl-CoA <=> (S)-3-Hydroxytetradecanoyl-CoA. Reaction R04740. No gene is listed for this step.
7. (S)-3-Hydroxytetradecanoyl-CoA <=> 3-Oxotetradecanoyl-CoA. (S)-3-Hydroxytetradecanoyl-CoA + NAD+ <=> 3-Oxotetradecanoyl-CoA + NADH (R04739, EC 1.1.1.35). Catalysed by 3-hydroxyacyl-CoA dehydrogenase: HYN59_10680.
8. 3-Oxotetradecanoyl-CoA <=> Lauroyl-CoA + Acetyl-CoA. Lauroyl-CoA + Acetyl-CoA <=> CoA + 3-Oxotetradecanoyl-CoA (R03858, EC 2.3.1.16). Catalysed by acetyl-CoA acyltransferase: HYN59_10670.
9. Lauroyl-CoA <=> 2-trans-Dodecenoyl-CoA. Lauroyl-CoA + FAD <=> 2-trans-Dodecenoyl-CoA + FADH2 (R03857, EC 1.3.3.6). Catalysed by acyl-CoA oxidase: HYN59_13240.
10. 2-trans-Dodecenoyl-CoA <=> (S)-3-Hydroxydodecanoyl-CoA. Reaction R04170. No gene is listed for this step.
11. (S)-3-Hydroxydodecanoyl-CoA <=> 3-Oxododecanoyl-CoA. (S)-3-Hydroxydodecanoyl-CoA + NAD+ <=> 3-Oxododecanoyl-CoA + NADH + H+ (R04741, EC 1.1.1.35). Catalysed by 3-hydroxyacyl-CoA dehydrogenase: HYN59_10680.
12. 3-Oxododecanoyl-CoA <=> Decanoyl-CoA + Acetyl-CoA. Decanoyl-CoA + Acetyl-CoA <=> CoA + 3-Oxododecanoyl-CoA (R04742, EC 2.3.1.16). Catalysed by acetyl-CoA acyltransferase: HYN59_10670.
13. Decanoyl-CoA <=> trans-Dec-2-enoyl-CoA. Decanoyl-CoA + FAD <=> trans-Dec-2-enoyl-CoA + FADH2 (R04754, EC 1.3.3.6). Catalysed by acyl-CoA oxidase: HYN59_13240.
14. trans-Dec-2-enoyl-CoA <=> (S)-Hydroxydecanoyl-CoA. Reaction R04744. No gene is listed for this step.
15. (S)-Hydroxydecanoyl-CoA <=> 3-Oxodecanoyl-CoA. (S)-Hydroxydecanoyl-CoA + NAD+ <=> 3-Oxodecanoyl-CoA + NADH + H+ (R04743, EC 1.1.1.35). Catalysed by 3-hydroxyacyl-CoA dehydrogenase: HYN59_10680.
16. 3-Oxodecanoyl-CoA <=> Octanoyl-CoA + Acetyl-CoA. Octanoyl-CoA + Acetyl-CoA <=> CoA + 3-Oxodecanoyl-CoA (R03778, EC 2.3.1.16). Catalysed by acetyl-CoA acyltransferase: HYN59_10670.
17. Octanoyl-CoA <=> trans-Oct-2-enoyl-CoA. Octanoyl-CoA + FAD <=> trans-Oct-2-enoyl-CoA + FADH2 (R03777, EC 1.3.3.6). Catalysed by acyl-CoA oxidase: HYN59_13240.
18. trans-Oct-2-enoyl-CoA <=> (S)-3-Hydroxyoctanoyl-CoA. Reaction R04746. No gene is listed for this step.
19. (S)-3-Hydroxyoctanoyl-CoA <=> 3-Oxooctanoyl-CoA. (S)-3-Hydroxyoctanoyl-CoA + NAD+ <=> 3-Oxooctanoyl-CoA + NADH + H+ (R04745, EC 1.1.1.35). Catalysed by 3-hydroxyacyl-CoA dehydrogenase: HYN59_10680.
20. 3-Oxooctanoyl-CoA <=> Hexanoyl-CoA + Acetyl-CoA. Hexanoyl-CoA + Acetyl-CoA <=> CoA + 3-Oxooctanoyl-CoA (R04747, EC 2.3.1.16). Catalysed by acetyl-CoA acyltransferase: HYN59_10670.
21. Hexanoyl-CoA <=> trans-Hex-2-enoyl-CoA. Hexanoyl-CoA + FAD <=> trans-Hex-2-enoyl-CoA + FADH2 (R04751, EC 1.3.3.6). Catalysed by acyl-CoA oxidase: HYN59_13240.
22. trans-Hex-2-enoyl-CoA <=> (S)-Hydroxyhexanoyl-CoA. Reaction R04749. No gene is listed for this step.
23. (S)-Hydroxyhexanoyl-CoA <=> 3-Oxohexanoyl-CoA. (S)-Hydroxyhexanoyl-CoA + NAD+ <=> 3-Oxohexanoyl-CoA + NADH + H+ (R04748, EC 1.1.1.35). Catalysed by 3-hydroxyacyl-CoA dehydrogenase: HYN59_10680.
24. 3-Oxohexanoyl-CoA <=> Butanoyl-CoA + Acetyl-CoA. Acetyl-CoA + Butanoyl-CoA <=> CoA + 3-Oxohexanoyl-CoA (R01177, EC 2.3.1.16, 2.3.1.9). Catalysed by acetyl-CoA C-acetyltransferase: HYN59_10360; acetyl-CoA acyltransferase: HYN59_10670.
25. Butanoyl-CoA <=> Crotonoyl-CoA. Butanoyl-CoA + FAD <=> FADH2 + Crotonoyl-CoA (R01175, EC 1.3.3.6). Catalysed by acyl-CoA oxidase: HYN59_13240.
26. Crotonoyl-CoA <=> (S)-3-Hydroxybutanoyl-CoA. (S)-3-Hydroxybutanoyl-CoA <=> Crotonoyl-CoA + H2O (R03026, EC 4.2.1.150). Catalysed by short-chain-enoyl-CoA hydratase: HYN59_05095.
27. (S)-3-Hydroxybutanoyl-CoA <=> Acetoacetyl-CoA. (S)-3-Hydroxybutanoyl-CoA + NAD+ <=> Acetoacetyl-CoA + NADH + H+ (R01975, EC 1.1.1.35). Catalysed by 3-hydroxyacyl-CoA dehydrogenase: HYN59_10680.
28. Acetoacetyl-CoA <=> Acetyl-CoA. 2 Acetyl-CoA <=> CoA + Acetoacetyl-CoA (R00238, EC 2.3.1.16, 2.3.1.9). Catalysed by acetyl-CoA C-acetyltransferase: HYN59_10360; acetyl-CoA acyltransferase: HYN59_10670.

## Reaction sequence 32 (genes listed for only part of it)
1. GTP <=> Formamidopyrimidine nucleoside triphosphate. GTP + H2O <=> Formamidopyrimidine nucleoside triphosphate (R00428, EC 3.5.4.16). Catalysed by GTP cyclohydrolase IA: HYN59_09715.
2. Formamidopyrimidine nucleoside triphosphate <=> 2,5-Diaminopyrimidine nucleoside triphosphate. Formamidopyrimidine nucleoside triphosphate + H2O <=> 2,5-Diaminopyrimidine nucleoside triphosphate + Formate (R05046, EC 3.5.4.16). Catalysed by GTP cyclohydrolase IA: HYN59_09715.
3. 2,5-Diaminopyrimidine nucleoside triphosphate <=> 2,5-Diamino-6-(5'-triphosphoryl-3',4'-trihydroxy-2'-oxopentyl)-amino-4-oxopyrimidine (R05048, EC 3.5.4.16). Catalysed by GTP cyclohydrolase IA: HYN59_09715.
4. 2,5-Diamino-6-(5'-triphosphoryl-3',4'-trihydroxy-2'-oxopentyl)-amino-4-oxopyrimidine <=> 7,8-Dihydroneopterin 3'-triphosphate. 7,8-Dihydroneopterin 3'-triphosphate + H2O <=> 2,5-Diamino-6-(5'-triphosphoryl-3',4'-trihydroxy-2'-oxopentyl)-amino-4-oxopyrimidine (R04639, EC 3.5.4.16). Catalysed by GTP cyclohydrolase IA: HYN59_09715.
5. 7,8-Dihydroneopterin 3'-triphosphate <=> Dihydroneopterin phosphate. Reaction R04638. No gene is listed for this step.
6. Dihydroneopterin phosphate <=> 7,8-Dihydroneopterin. Reaction R04621. No gene is listed for this step.
- Alternative to steps 5-6: 7,8-Dihydroneopterin 3'-triphosphate <=> 7,8-Dihydroneopterin. 7,8-Dihydroneopterin 3'-triphosphate + 3 H2O <=> 7,8-Dihydroneopterin + 3 Orthophosphate (R04620, EC 3.1.3.1). Catalysed by alkaline phosphatase: HYN59_14125.
7. 7,8-Dihydroneopterin <=> 6-(Hydroxymethyl)-7,8-dihydropterin. 7,8-Dihydroneopterin <=> Glycolaldehyde + 6-(Hydroxymethyl)-7,8-dihydropterin (R03504, EC 4.1.2.25). Catalysed by 7,8-dihydroneopterin aldolase/epimerase/oxygenase: folB (HYN59_04505).
8. 6-(Hydroxymethyl)-7,8-dihydropterin <=> 6-Hydroxymethyl-7,8-dihydropterin diphosphate. Reaction R03503. No gene is listed for this step.
9. From the product of step 7: 6-(Hydroxymethyl)-7,8-dihydropterin <=> Dihydropteroate. 6-(Hydroxymethyl)-7,8-dihydropterin + 4-Aminobenzoate <=> Dihydropteroate + H2O (R03066, EC 2.5.1.15). Catalysed by dihydropteroate synthase: folP (HYN59_14235).
10. From the product of step 8: 6-Hydroxymethyl-7,8-dihydropterin diphosphate <=> Dihydropteroate. 6-Hydroxymethyl-7,8-dihydropterin diphosphate + 4-Aminobenzoate <=> Diphosphate + Dihydropteroate (R03067, EC 2.5.1.15). Catalysed by dihydropteroate synthase: folP.
11. Dihydropteroate <=> Dihydrofolate. ATP + Dihydropteroate + L-Glutamate <=> ADP + Orthophosphate + Dihydrofolate (R02237, EC 6.3.2.12, 6.3.2.17). Catalysed by dihydrofolate synthase / folylpolyglutamate synthase: HYN59_17655.
12. Dihydrofolate <=> Tetrahydrofolate. Tetrahydrofolate + NAD+ <=> Dihydrofolate + NADH + H+ (R00936, EC 1.5.1.3). Catalysed by dihydrofolate reductase: HYN59_07520. Alternatively: Tetrahydrofolate + NADP+ <=> Dihydrofolate + NADPH + H+ (R00939, EC 1.5.1.3). Catalysed by dihydrofolate reductase: HYN59_07520.

## Reaction sequence 33 (genes listed for only part of it)
1. UDP-N-acetyl-alpha-D-glucosamine <=> UDP-3-O-(3-hydroxytetradecanoyl)-N-acetylglucosamine. (3R)-3-Hydroxytetradecanoyl-[acyl-carrier protein] + UDP-N-acetyl-alpha-D-glucosamine <=> Acyl-carrier protein + UDP-3-O-(3-hydroxytetradecanoyl)-N-acetylglucosamine (R04567, EC 2.3.1.129). Catalysed by UDP-N-acetylglucosamine acyltransferase: HYN59_12320.
2. UDP-3-O-(3-hydroxytetradecanoyl)-N-acetylglucosamine <=> UDP-3-O-(3-hydroxytetradecanoyl)-D-glucosamine. UDP-3-O-(3-hydroxytetradecanoyl)-N-acetylglucosamine + H2O <=> UDP-3-O-(3-hydroxytetradecanoyl)-D-glucosamine + Acetate (R04587, EC 3.5.1.108). Catalysed by UDP-3-O-[3-hydroxymyristoyl] N-acetylglucosamine deacetylase / 3-hydroxyacyl-[acyl-carrier-protein] dehydratase: HYN59_12315.
3. UDP-3-O-(3-hydroxytetradecanoyl)-D-glucosamine <=> UDP-2,3-bis(3-hydroxytetradecanoyl)glucosamine. UDP-3-O-(3-hydroxytetradecanoyl)-D-glucosamine + (3R)-3-Hydroxytetradecanoyl-[acyl-carrier protein] <=> UDP-2,3-bis(3-hydroxytetradecanoyl)glucosamine + Acyl-carrier protein (R04550, EC 2.3.1.191). Catalysed by UDP-3-O-[3-hydroxymyristoyl] glucosamine N-acyltransferase: lpxD (HYN59_10380), lpxD (HYN59_12310).
4. UDP-2,3-bis(3-hydroxytetradecanoyl)glucosamine <=> Lipid X. UDP-2,3-bis(3-hydroxytetradecanoyl)glucosamine + H2O <=> UMP + Lipid X (R04549, EC 3.6.1.54). Catalysed by UDP-2,3-diacylglucosamine hydrolase: HYN59_03175.
5. UDP-2,3-bis(3-hydroxytetradecanoyl)glucosamine + Lipid X <=> Lipid A disaccharide. UDP-2,3-bis(3-hydroxytetradecanoyl)glucosamine + Lipid X <=> UDP + Lipid A disaccharide (R04606, EC 2.4.1.182). Catalysed by lipid-A-disaccharide synthase: HYN59_07370.
6. Lipid A disaccharide <=> 2,3,2'3'-Tetrakis(3-hydroxytetradecanoyl)-D-glucosaminyl-1,6-beta-D-glucosamine 1,4'-bisphosphate. ATP + Lipid A disaccharide <=> ADP + 2,3,2'3'-Tetrakis(3-hydroxytetradecanoyl)-D-glucosaminyl-1,6-beta-D-glucosamine 1,4'-bisphosphate (R04657, EC 2.7.1.130). Catalysed by tetraacyldisaccharide 4'-kinase: lpxK (HYN59_00270).
7. 2,3,2'3'-Tetrakis(3-hydroxytetradecanoyl)-D-glucosaminyl-1,6-beta-D-glucosamine 1,4'-bisphosphate <=> 3-Deoxy-D-manno-octulosonyl-lipid IV(A). 2,3,2'3'-Tetrakis(3-hydroxytetradecanoyl)-D-glucosaminyl-1,6-beta-D-glucosamine 1,4'-bisphosphate + CMP-3-deoxy-D-manno-octulosonate <=> 3-Deoxy-D-manno-octulosonyl-lipid IV(A) + CMP (R04658, EC 2.4.99.12). Catalysed by 3-deoxy-D-manno-octulosonic-acid transferase: HYN59_06855.
8. 3-Deoxy-D-manno-octulosonyl-lipid IV(A) <=> KDO2-lipid IVA. 3-Deoxy-D-manno-octulosonyl-lipid IV(A) + CMP-3-deoxy-D-manno-octulosonate <=> KDO2-lipid IVA + CMP (R05074, EC 2.4.99.13). Catalysed by 3-deoxy-D-manno-octulosonic-acid transferase: HYN59_06855.
9. KDO2-lipid IVA <=> Lauroyl-KDO2-lipid IV(A). Dodecanoyl-[acyl-carrier protein] + KDO2-lipid IVA <=> Lauroyl-KDO2-lipid IV(A) + Acyl-carrier protein (R05146, EC 2.3.1.241). Catalysed by Kdo2-lipid IVA lauroyltransferase/acyltransferase: HYN59_16570.
10. Lauroyl-KDO2-lipid IV(A) <=> KDO2-lipid A. Reaction R05075. No gene is listed for this step.

## Reaction sequence 34 (genes listed for only part of it)
1. alpha-D-Glucose <=> alpha-D-Glucose 6-phosphate. Reaction R01786 or R02189 or R09085. No gene is listed for this step.
2. alpha-D-Glucose 6-phosphate <=> D-Fructose 6-phosphate (R13199, EC 5.3.1.9). Catalysed by glucose-6-phosphate isomerase: HYN59_03810.
3. D-Fructose 6-phosphate <=> D-Fructose 1,6-bisphosphate. ATP + D-Fructose 6-phosphate <=> ADP + D-Fructose 1,6-bisphosphate (R00756, EC 2.7.1.11). Catalysed by 6-phosphofructokinase 1: pfkA (HYN59_10505); 6-phosphofructokinase 2: HYN59_00500.
4. D-Fructose 1,6-bisphosphate <=> Glycerone phosphate + D-Glyceraldehyde 3-phosphate. Reaction R01068 (HYN59_07460), as in step 7 of reaction sequence 6.
5. Glycerone phosphate <=> D-Glyceraldehyde 3-phosphate. Reaction R01015 (HYN59_14260), as in step 6 of reaction sequence 6.
6. D-Glyceraldehyde 3-phosphate <=> 3-Phospho-D-glyceroyl phosphate. Reaction R01061 (gap, HYN59_09130), as in step 5 of reaction sequence 6.
7. 3-Phospho-D-glyceroyl phosphate <=> 3-Phospho-D-glycerate. Reaction R01512 (pgk), as in step 4 of reaction sequence 6.
8. 3-Phospho-D-glycerate <=> 2-Phospho-D-glycerate. Reaction R01518 (HYN59_06985), as in step 3 of reaction sequence 6.
9. 2-Phospho-D-glycerate <=> Phosphoenolpyruvate. Reaction R00658 (HYN59_01065), as in step 2 of reaction sequence 6.
10. Phosphoenolpyruvate <=> Pyruvate. ATP + Pyruvate <=> ADP + Phosphoenolpyruvate (R00200, EC 2.7.1.40). Catalysed by pyruvate kinase: pyk (HYN59_03740).

## Reaction sequence 35 (genes listed for only part of it)
1. L-Aspartate <=> 4-Phospho-L-aspartate. Reaction R00480 (HYN59_03060, HYN59_10175), as in step 1 of reaction sequence 7.
2. 4-Phospho-L-aspartate <=> L-Aspartate 4-semialdehyde. Reaction R02291 (HYN59_03265), as in step 2 of reaction sequence 7.
3. L-Aspartate 4-semialdehyde <=> (2S,4S)-4-Hydroxy-2,3,4,5-tetrahydrodipicolinate. L-Aspartate 4-semialdehyde + Pyruvate <=> (2S,4S)-4-Hydroxy-2,3,4,5-tetrahydrodipicolinate + H2O (R10147, EC 4.3.3.7). Catalysed by 4-hydroxy-tetrahydrodipicolinate synthase: HYN59_11140.
4. (2S,4S)-4-Hydroxy-2,3,4,5-tetrahydrodipicolinate <=> 2,3,4,5-Tetrahydrodipicolinate. 2,3,4,5-Tetrahydrodipicolinate + NAD+ + H2O <=> (2S,4S)-4-Hydroxy-2,3,4,5-tetrahydrodipicolinate + NADH + H+ (R04198, EC 1.17.1.8). Catalysed by 4-hydroxy-tetrahydrodipicolinate reductase: dapB (HYN59_08885). Alternatively: 2,3,4,5-Tetrahydrodipicolinate + NADP+ + H2O <=> (2S,4S)-4-Hydroxy-2,3,4,5-tetrahydrodipicolinate + NADPH + H+ (R04199, EC 1.17.1.8). Catalysed by 4-hydroxy-tetrahydrodipicolinate reductase: dapB.
5. 2,3,4,5-Tetrahydrodipicolinate <=> N-Succinyl-2-L-amino-6-oxoheptanedioate. Succinyl-CoA + 2,3,4,5-Tetrahydrodipicolinate + H2O <=> CoA + N-Succinyl-2-L-amino-6-oxoheptanedioate (R04365, EC 2.3.1.117). Catalysed by 2,3,4,5-tetrahydropyridine-2,6-dicarboxylate N-succinyltransferase: HYN59_17480.
6. N-Succinyl-2-L-amino-6-oxoheptanedioate <=> N-Succinyl-LL-2,6-diaminoheptanedioate. N-Succinyl-LL-2,6-diaminoheptanedioate + 2-Oxoglutarate <=> N-Succinyl-2-L-amino-6-oxoheptanedioate + L-Glutamate (R04475, EC 2.6.1.17). Catalysed by acetylornithine/N-succinyldiaminopimelate aminotransferase: HYN59_17395.
7. N-Succinyl-LL-2,6-diaminoheptanedioate <=> LL-2,6-Diaminoheptanedioate. Reaction R02734. No gene is listed for this step.
8. LL-2,6-Diaminoheptanedioate <=> meso-2,6-Diaminoheptanedioate (R02735, EC 5.1.1.7). Catalysed by diaminopimelate epimerase: HYN59_00045.
9. meso-2,6-Diaminoheptanedioate <=> L-Lysine. meso-2,6-Diaminoheptanedioate <=> L-Lysine + CO2 (R00451, EC 4.1.1.20). Catalysed by diaminopimelate decarboxylase: lysA (HYN59_14080).

## Reaction sequence 36 (genes listed for only part of it)
1. Acetyl-CoA <=> Pyruvate. Reaction R01196 or R10866. No gene is listed for this step.
2. Pyruvate <=> Phosphoenolpyruvate. ATP + Pyruvate + H2O <=> AMP + Phosphoenolpyruvate + Orthophosphate (R00199, EC 2.7.9.2). Catalysed by pyruvate, water dikinase: HYN59_09885, HYN59_15395.
3. Phosphoenolpyruvate <=> Oxaloacetate. Orthophosphate + Oxaloacetate <=> H2O + Phosphoenolpyruvate + CO2 (R00345, EC 4.1.1.31). Catalysed by phosphoenolpyruvate carboxylase: HYN59_13625.
4. Oxaloacetate <=> (S)-Malate. Reaction R00342 (mdh), as in step 10 of reaction sequence 2.
5. (S)-Malate <=> Fumarate. Reaction R01082 (fumC), as in step 9 of reaction sequence 2.
6. Fumarate <=> Succinate. Reaction R02164 (HYN59_03990, HYN59_03995, HYN59_03985), as in step 8 of reaction sequence 2.
7. Succinate <=> Succinyl-CoA. Reaction R00405 (HYN59_12345, HYN59_14070), as in step 7 of reaction sequence 2.
8. Succinyl-CoA <=> 2-Oxoglutarate. Reaction R01197. No gene is listed for this step.
9. 2-Oxoglutarate <=> Isocitrate. Reaction R00267 (HYN59_13925, HYN59_15960), as in step 3 of reaction sequence 2.
10. Isocitrate <=> cis-Aconitate. Reaction R01900 (HYN59_09110), as in step 2 of reaction sequence 2.
11. cis-Aconitate <=> Citrate. Reaction R01325 (HYN59_09110), as in step 2 of reaction sequence 2.
12. Citrate <=> (3S)-Citryl-CoA. Reaction R01322. No gene is listed for this step.
13. (3S)-Citryl-CoA <=> Oxaloacetate + Acetyl-CoA. Reaction R00354. No gene is listed for this step.

## Reaction sequence 37 (genes listed for only part of it)
1. beta-D-Glucose 6-phosphate <=> D-Glucono-1,5-lactone 6-phosphate. Reaction R02736 or R10907. No gene is listed for this step.
2. D-Glucono-1,5-lactone 6-phosphate <=> 6-Phospho-D-gluconate. D-Glucono-1,5-lactone 6-phosphate + H2O <=> 6-Phospho-D-gluconate (R02035, EC 3.1.1.31). Catalysed by 6-phosphogluconolactonase: HYN59_12825.
3. 6-Phospho-D-gluconate <=> D-Ribulose 5-phosphate. Reaction R01528 or R10221. No gene is listed for this step.
4. D-Ribulose 5-phosphate <=> D-Xylulose 5-phosphate. Reaction R01529 (HYN59_07845), as in step 4 of reaction sequence 10.
5. From the product of step 3: D-Ribulose 5-phosphate <=> D-Ribose 5-phosphate. Reaction R01056 (rpiB), as in step 5 of reaction sequence 10.
6. D-Ribose 5-phosphate + D-Xylulose 5-phosphate <=> Sedoheptulose 7-phosphate + D-Glyceraldehyde 3-phosphate. Reaction R01641 (HYN59_17555, HYN59_17560), as in step 3 of reaction sequence 10.
7. Sedoheptulose 7-phosphate + D-Glyceraldehyde 3-phosphate <=> D-Erythrose 4-phosphate + D-Fructose 6-phosphate. Reaction R08575 (fsa), as in step 2 of reaction sequence 10.
8. D-Erythrose 4-phosphate + D-Xylulose 5-phosphate <=> D-Fructose 6-phosphate + D-Glyceraldehyde 3-phosphate. Reaction R01067 (HYN59_17555, HYN59_17560), as in step 1 of reaction sequence 10.
9. D-Fructose 6-phosphate <=> alpha-D-Glucose 6-phosphate. Reaction R13199 (HYN59_03810), as in step 2 of reaction sequence 34.
10. alpha-D-Glucose 6-phosphate <=> beta-D-Glucose 6-phosphate (R02739, EC 5.3.1.9). Catalysed by glucose-6-phosphate isomerase: HYN59_03810.

## Reaction sequence 38 (genes listed for only part of it)
1. Chorismate <=> Isochorismate (R01717, EC 5.4.4.2). Catalysed by isochorismate synthase: HYN59_10790.
2. Isochorismate <=> 2-Succinyl-5-enolpyruvyl-6-hydroxy-3-cyclohexene-1-carboxylate. Isochorismate + 2-Oxoglutarate <=> 2-Succinyl-5-enolpyruvyl-6-hydroxy-3-cyclohexene-1-carboxylate + CO2 (R08165, EC 2.2.1.9). Catalysed by 2-succinyl-5-enolpyruvyl-6-hydroxy-3-cyclohexene-1-carboxylate synthase: menD (HYN59_11875).
3. 2-Succinyl-5-enolpyruvyl-6-hydroxy-3-cyclohexene-1-carboxylate <=> (1R,6R)-6-Hydroxy-2-succinylcyclohexa-2,4-diene-1-carboxylate. Reaction R08166. No gene is listed for this step.
4. (1R,6R)-6-Hydroxy-2-succinylcyclohexa-2,4-diene-1-carboxylate <=> 2-Succinylbenzoate. 2-Succinylbenzoate + H2O <=> (1R,6R)-6-Hydroxy-2-succinylcyclohexa-2,4-diene-1-carboxylate (R04031, EC 4.2.1.113). Catalysed by o-succinylbenzoate synthase: HYN59_13235.
5. 2-Succinylbenzoate <=> 2-Succinylbenzoyl-CoA. ATP + 2-Succinylbenzoate + CoA <=> AMP + Diphosphate + 2-Succinylbenzoyl-CoA (R04030, EC 6.2.1.26). Catalysed by o-succinylbenzoate---CoA ligase: HYN59_15845.
6. 2-Succinylbenzoyl-CoA <=> 1,4-Dihydroxy-2-naphthoyl-CoA. 2-Succinylbenzoyl-CoA <=> 1,4-Dihydroxy-2-naphthoyl-CoA + H2O (R07263, EC 4.1.3.36). Catalysed by naphthoate synthase: HYN59_13210.
7. 1,4-Dihydroxy-2-naphthoyl-CoA <=> 1,4-Dihydroxy-2-naphthoate. 1,4-Dihydroxy-2-naphthoyl-CoA + H2O <=> 1,4-Dihydroxy-2-naphthoate + CoA (R07262, EC 3.1.2.28). Catalysed by 1,4-dihydroxy-2-naphthoyl-CoA hydrolase: HYN59_10785.
8. 1,4-Dihydroxy-2-naphthoate + all-trans-Polyprenyl diphosphate <=> Demethylmenaquinol. all-trans-Polyprenyl diphosphate + 1,4-Dihydroxy-2-naphthoate <=> Demethylmenaquinol + Diphosphate + CO2 (R10757, EC 2.5.1.74). Catalysed by 1,4-dihydroxy-2-naphthoate polyprenyltransferase: menA (HYN59_13225).
9. Demethylmenaquinol <=> Menaquinol. Demethylmenaquinol + S-Adenosyl-L-methionine <=> Menaquinol + S-Adenosyl-L-homocysteine (R09736, EC 2.1.1.163). Catalysed by demethylmenaquinone methyltransferase / 2-methoxy-6-polyprenyl-1,4-benzoquinol methylase: HYN59_07490.

## Reaction sequence 39 (genes listed for only part of it)
1. L-Tryptophan <=> L-Formylkynurenine. L-Tryptophan + Oxygen <=> L-Formylkynurenine (R00678, EC 1.13.11.11). Catalysed by tryptophan 2,3-dioxygenase: HYN59_03820.
2. L-Formylkynurenine <=> L-Kynurenine. Reaction R01959. No gene is listed for this step.
3. L-Kynurenine <=> 3-Hydroxy-L-kynurenine. L-Kynurenine + Oxygen + NADPH + H+ <=> 3-Hydroxy-L-kynurenine + NADP+ + H2O (R01960, EC 1.14.13.9). Catalysed by kynurenine 3-monooxygenase: HYN59_01810.
4. 3-Hydroxy-L-kynurenine <=> 3-Hydroxyanthranilate. 3-Hydroxy-L-kynurenine + H2O <=> 3-Hydroxyanthranilate + L-Alanine (R02668, EC 3.7.1.3). Catalysed by kynureninase: kynU (HYN59_07735).
5. 3-Hydroxyanthranilate <=> 2-Amino-3-carboxymuconate semialdehyde. 3-Hydroxyanthranilate + Oxygen <=> 2-Amino-3-carboxymuconate semialdehyde (R02665, EC 1.13.11.6). Catalysed by 3-hydroxyanthranilate 3,4-dioxygenase: HYN59_04150.

Name of this pathway: Metabolic pathways - Flavobacterium album
KEGG pathway falb01100
